Cardiolipin Biosynthesis CL(20:4(5Z,8Z,11Z,14Z)/20:5(5Z,8Z,11Z,14Z,17Z)/22:5(7Z,10Z,13Z,16Z,19Z)/16:0) (SMP0337949)

Organism: Mus musculus
Category: Metabolite Pathway / Metabolic

Summary:
Cardiolipin (CL) is an important component of the inner mitochondrial membrane where it constitutes about 20% of the total lipid composition. It is essential for the optimal function of numerous enzymes that are involved in mitochondrial energy metabolism (Wikipedia). Cardiolipin biosynthesis occurs mainly in the mitochondria, but there also exists an alternative synthesis route for CDP-diacylglycerol that takes place in the endoplasmic reticulum. This second route may supplement this pathway. All membrane-localized enzymes are coloured dark green in the image. First, dihydroxyacetone phosphate (or glycerone phosphate) from glycolysis is used by the cytosolic enzyme glycerol-3-phosphate dehydrogenase [NAD(+)] to synthesize sn-glycerol 3-phosphate. Second, the mitochondrial outer membrane enzyme glycerol-3-phosphate acyltransferase esterifies an acyl-group to the sn-1 position of sn-glycerol 3-phosphate to form 1-acyl-sn-glycerol 3-phosphate (lysophosphatidic acid or LPA). Third, the enzyme 1-acyl-sn-glycerol-3-phosphate acyltransferase converts LPA into phosphatidic acid (PA or 1,2-diacyl-sn-glycerol 3-phosphate) by esterifying an acyl-group to the sn-2 position of the glycerol backbone. PA is then transferred to the inner mitochondrial membrane to continue cardiolipin synthesis. Fourth, magnesium-dependent phosphatidate cytidylyltransferase catalyzes the conversion of PA into CDP-diacylglycerol. Fifth, CDP-diacylglycerol--glycerol-3-phosphate 3-phosphatidyltransferase synthesizes phosphatidylglycerophosphate (PGP). Sixth, phosphatidylglycerophosphatase and protein-tyrosine phosphatase dephosphorylates PGP to form phosphatidylglycerol (PG). Last, cardiolipin synthase catalyzes the synthesis of cardiolipin by transferring a phosphatidyl group from a second CDP-diacylglycerol to PG. It requires a divalent metal cation cofactor.

References:
PMID 3027100, PMID 3755721, PMID 3015943, PMID 1721057, PMID 16682971, PMID 16141072